# Biosynthesis of secondary metabolites - Methanosarcina flavescens (part 1 of 2)
KEGG pathway mfz01110
Organism: Methanosarcina flavescens (Prokaryotes > Archaea > Methanobacteriota > Methanosarcina)
Genes are placed on KEGG's reference pathway by orthology. The organism may not use every step.
Class: Pathway map

Valine/isoleucine biosynthesis, pyruvate => valine / 2-oxobutanoate => isoleucine (module M00019, complete in this genome)
1. Pyruvate <=> (S)-2-Acetolactate. (S)-2-Acetolactate + CO2 <=> 2 Pyruvate (R00226, EC 2.2.1.6). Catalysed by acetolactate synthase I/II/III large subunit: AOB57_003670, AOB57_012180; acetolactate synthase I/III small subunit: ilvN (AOB57_003665).
2. (S)-2-Acetolactate <=> 3-Hydroxy-3-methyl-2-oxobutanoic acid (R05071, EC 1.1.1.86). Catalysed by ketol-acid reductoisomerase: ilvC (AOB57_003660).
3. 3-Hydroxy-3-methyl-2-oxobutanoic acid <=> (R)-2,3-Dihydroxy-3-methylbutanoate. (R)-2,3-Dihydroxy-3-methylbutanoate + NADP+ <=> 3-Hydroxy-3-methyl-2-oxobutanoic acid + NADPH + H+ (R04440, EC 1.1.1.86). Catalysed by ketol-acid reductoisomerase: ilvC.
- Alternative to steps 2-3: (S)-2-Acetolactate => (R)-2,3-Dihydroxy-3-methylbutanoate. (R)-2,3-Dihydroxy-3-methylbutanoate + NADP+ <=> (S)-2-Acetolactate + NADPH + H+ (R04439, EC 1.1.1.86). Catalysed by ketol-acid reductoisomerase: ilvC.
4. (R)-2,3-Dihydroxy-3-methylbutanoate <=> 3-Methyl-2-oxobutanoic acid. (R)-2,3-Dihydroxy-3-methylbutanoate <=> 3-Methyl-2-oxobutanoic acid + H2O (R04441, EC 4.2.1.9). Catalysed by dihydroxy-acid dehydratase: ilvD (AOB57_002480).
5. 3-Methyl-2-oxobutanoic acid <=> L-Valine. L-Valine + 2-Oxoglutarate <=> 3-Methyl-2-oxobutanoic acid + L-Glutamate (R01214, EC 2.6.1.42). Catalysed by branched-chain amino acid aminotransferase: ilvE (AOB57_007235).
6. New starting compound: 2-Oxobutanoate <=> (S)-2-Aceto-2-hydroxybutanoate. Pyruvate + 2-Oxobutanoate <=> (S)-2-Aceto-2-hydroxybutanoate + CO2 (R08648, EC 2.2.1.6). Catalysed by acetolactate synthase I/II/III large subunit: AOB57_003670, AOB57_012180; acetolactate synthase I/III small subunit: ilvN.
7. (S)-2-Aceto-2-hydroxybutanoate <=> (R)-3-Hydroxy-3-methyl-2-oxopentanoate (R05069, EC 1.1.1.86). Catalysed by ketol-acid reductoisomerase: ilvC.
8. (R)-3-Hydroxy-3-methyl-2-oxopentanoate <=> (R)-2,3-Dihydroxy-3-methylpentanoate. (R)-2,3-Dihydroxy-3-methylpentanoate + NADP+ <=> (R)-3-Hydroxy-3-methyl-2-oxopentanoate + NADPH + H+ (R05068, EC 1.1.1.86). Catalysed by ketol-acid reductoisomerase: ilvC.
9. (R)-2,3-Dihydroxy-3-methylpentanoate <=> (S)-3-Methyl-2-oxopentanoic acid. (R)-2,3-Dihydroxy-3-methylpentanoate <=> (S)-3-Methyl-2-oxopentanoic acid + H2O (R05070, EC 4.2.1.9). Catalysed by dihydroxy-acid dehydratase: ilvD.
10. (S)-3-Methyl-2-oxopentanoic acid <=> L-Isoleucine. L-Isoleucine + 2-Oxoglutarate <=> (S)-3-Methyl-2-oxopentanoic acid + L-Glutamate (R02199, EC 2.6.1.42). Catalysed by branched-chain amino acid aminotransferase: ilvE.

C5 isoprenoid biosynthesis, mevalonate pathway, archaea (module M00849, complete in this genome)
1. Acetyl-CoA <=> Acetoacetyl-CoA. 2 Acetyl-CoA <=> CoA + Acetoacetyl-CoA (R00238, EC 2.3.1.9). Catalysed by acetyl-CoA C-acetyltransferase: AOB57_006540.
2. Acetoacetyl-CoA + Acetyl-CoA <=> (S)-3-Hydroxy-3-methylglutaryl-CoA. (S)-3-Hydroxy-3-methylglutaryl-CoA + CoA <=> Acetyl-CoA + H2O + Acetoacetyl-CoA (R01978, EC 2.3.3.10). Catalysed by hydroxymethylglutaryl-CoA synthase: AOB57_006545.
3. (S)-3-Hydroxy-3-methylglutaryl-CoA <=> (R)-Mevalonate. (R)-Mevalonate + CoA + 2 NADP+ <=> (S)-3-Hydroxy-3-methylglutaryl-CoA + 2 NADPH + 2 H+ (R02082, EC 1.1.1.34). Catalysed by hydroxymethylglutaryl-CoA reductase (NADPH): hmgA (AOB57_002710).
4. (R)-Mevalonate <=> (R)-5-Phosphomevalonate. ATP + (R)-Mevalonate <=> ADP + (R)-5-Phosphomevalonate (R02245, EC 2.7.1.36). Catalysed by mevalonate kinase: AOB57_005360.
5. (R)-5-Phosphomevalonate <=> trans-Anhydromevalonate 5-phosphate. (R)-5-Phosphomevalonate <=> trans-Anhydromevalonate 5-phosphate + H2O (R12894, EC 4.2.1.182). Catalysed by phosphomecalonate degydratase small subunit: AOB57_009520; phosphomecalonate degydratase large subunit: AOB57_009515.
6. trans-Anhydromevalonate 5-phosphate <=> Isopentenyl phosphate. trans-Anhydromevalonate 5-phosphate <=> Isopentenyl phosphate + CO2 (R12895, EC 4.1.1.126). Catalysed by flavin prenyltransferase: AOB57_005960; anhydromevalonate phosphate decarboxylase: AOB57_009510.
7. From the product of step 3: (R)-Mevalonate <=> (R)-Mevalonate 3-phosphate. Reaction R10779. No gene is listed for this step.
8. (R)-Mevalonate 3-phosphate <=> (R)-Mevalonate 3,5-bisphosphate. Reaction R10780. No gene is listed for this step.
9. (R)-Mevalonate 3,5-bisphosphate <=> Isopentenyl phosphate. Reaction R10781. No gene is listed for this step.
10. Isopentenyl phosphate <=> Isopentenyl diphosphate. ATP + Isopentenyl phosphate <=> ADP + Isopentenyl diphosphate (R10093, EC 2.7.4.26). Catalysed by isopentenyl phosphate kinase: AOB57_005355.
11. Isopentenyl diphosphate <=> Dimethylallyl diphosphate (R01123, EC 5.3.3.2). Catalysed by isopentenyl-diphosphate Delta-isomerase: fni (AOB57_005350).

Tryptophan biosynthesis, chorismate => tryptophan (module M00023, complete in this genome)
1. Chorismate <=> Anthranilate. Chorismate + Ammonia <=> Anthranilate + Pyruvate + H2O (R00985, EC 4.1.3.27). Catalysed by anthranilate synthase component I: trpE (AOB57_013245); anthranilate synthase component II: AOB57_013240. Alternatively: Chorismate + L-Glutamine <=> Anthranilate + Pyruvate + L-Glutamate (R00986, EC 4.1.3.27). Catalysed by anthranilate synthase component I: trpE; anthranilate synthase component II: AOB57_013240.
2. Anthranilate <=> N-(5-Phospho-D-ribosyl)anthranilate. N-(5-Phospho-D-ribosyl)anthranilate + Diphosphate <=> Anthranilate + 5-Phospho-alpha-D-ribose 1-diphosphate (R01073, EC 2.4.2.18). Catalysed by anthranilate phosphoribosyltransferase: trpD (AOB57_013255).
3. N-(5-Phospho-D-ribosyl)anthranilate <=> 1-(2-Carboxyphenylamino)-1-deoxy-D-ribulose 5-phosphate (R03509, EC 5.3.1.24). Catalysed by phosphoribosylanthranilate isomerase: AOB57_006190, AOB57_013250.
4. 1-(2-Carboxyphenylamino)-1-deoxy-D-ribulose 5-phosphate <=> Indoleglycerol phosphate. 1-(2-Carboxyphenylamino)-1-deoxy-D-ribulose 5-phosphate <=> Indoleglycerol phosphate + CO2 + H2O (R03508, EC 4.1.1.48). Catalysed by indole-3-glycerol phosphate synthase: AOB57_013270.
5. Indoleglycerol phosphate <=> L-Tryptophan. L-Serine + Indoleglycerol phosphate <=> L-Tryptophan + D-Glyceraldehyde 3-phosphate + H2O (R02722, EC 4.2.1.20). Catalysed by tryptophan synthase alpha chain: AOB57_013260; tryptophan synthase beta chain: trpB (AOB57_013265); tryptophan synthase beta chain: AOB57_010940.

dTDP-L-Rha biosynthesis, Glc-1P => dTDP-L-Rha (module M00793, complete in this genome)
1. D-Glucose 1-phosphate <=> dTDP-glucose. dTTP + D-Glucose 1-phosphate <=> Diphosphate + dTDP-glucose (R02328, EC 2.7.7.24). Catalysed by glucose-1-phosphate thymidylyltransferase: AOB57_002620, AOB57_010515; UDP-N-acetylglucosamine diphosphorylase / glucose-1-phosphate thymidylyltransferase / UDP-N-acetylgalactosamine diphosphorylase / glucosamine-1-phosphate N-acetyltransferase / galactosamine-1-phosphate N-acetyltransferase: AOB57_002635.
2. dTDP-glucose <=> dTDP-4-oxo-6-deoxy-D-glucose. dTDP-glucose <=> dTDP-4-oxo-6-deoxy-D-glucose + H2O (R06513, EC 4.2.1.46). Catalysed by dTDP-glucose 4,6-dehydratase: rfbB (AOB57_010525).
3. dTDP-4-oxo-6-deoxy-D-glucose <=> dTDP-4-dehydro-beta-L-rhamnose (R06514, EC 5.1.3.13). Catalysed by dTDP-4-dehydrorhamnose 3,5-epimerase: rfbC (AOB57_010530).
4. dTDP-4-dehydro-beta-L-rhamnose <=> dTDP-L-rhamnose. dTDP-L-rhamnose + NADP+ <=> dTDP-4-dehydro-beta-L-rhamnose + NADPH + H+ (R02777, EC 1.1.1.133). Catalysed by dTDP-4-dehydrorhamnose reductase: rfbD (AOB57_010520).

C10-C20 isoprenoid biosynthesis, bacteria (module M00364, complete in this genome)
1. Dimethylallyl diphosphate + Isopentenyl diphosphate <=> Geranyl diphosphate. Dimethylallyl diphosphate + Isopentenyl diphosphate <=> Diphosphate + Geranyl diphosphate (R01658, EC 2.5.1.1). Catalysed by geranylgeranyl diphosphate synthase, type I: AOB57_005340.
2. Geranyl diphosphate + Isopentenyl diphosphate <=> trans,trans-Farnesyl diphosphate. Geranyl diphosphate + Isopentenyl diphosphate <=> Diphosphate + trans,trans-Farnesyl diphosphate (R02003, EC 2.5.1.10). Catalysed by geranylgeranyl diphosphate synthase, type I: AOB57_005340.
3. trans,trans-Farnesyl diphosphate + Isopentenyl diphosphate <=> Geranylgeranyl diphosphate. trans,trans-Farnesyl diphosphate + Isopentenyl diphosphate <=> Diphosphate + Geranylgeranyl diphosphate (R02061, EC 2.5.1.29). Catalysed by geranylgeranyl diphosphate synthase, type I: AOB57_005340.

Leucine biosynthesis, 2-oxoisovalerate => 2-oxoisocaproate (module M00432, complete in this genome)
1. 3-Methyl-2-oxobutanoic acid + Acetyl-CoA <=> alpha-Isopropylmalate. alpha-Isopropylmalate + CoA <=> Acetyl-CoA + 3-Methyl-2-oxobutanoic acid + H2O (R01213, EC 2.3.3.13). Catalysed by 2-isopropylmalate synthase: AOB57_008225.
2. alpha-Isopropylmalate <=> (2R,3S)-3-Isopropylmalate. alpha-Isopropylmalate <=> 2-Isopropylmaleate + H2O (R03968, EC 4.2.1.33). Catalysed by 3-isopropylmalate/(R)-2-methylmalate dehydratase large subunit: AOB57_012340; 3-isopropylmalate/(R)-2-methylmalate dehydratase small subunit: AOB57_009235. Then: (2R,3S)-3-Isopropylmalate <=> 2-Isopropylmaleate + H2O (R04001, EC 4.2.1.33). Catalysed by 3-isopropylmalate/(R)-2-methylmalate dehydratase large subunit: AOB57_012340; 3-isopropylmalate/(R)-2-methylmalate dehydratase small subunit: AOB57_009235.
3. (2R,3S)-3-Isopropylmalate => 4-Methyl-2-oxopentanoate. Reaction R04426 then R01652. No gene is listed for this step.

Heme biosynthesis, archaea, siroheme => heme (module M00847, complete in this genome)
1. Siroheme <=> 12,18-Didecarboxysiroheme. Siroheme <=> 12,18-Didecarboxysiroheme + 2 CO2 (R12000, EC 4.1.1.111). Catalysed by siroheme decarboxylase: AOB57_005510, AOB57_005515.
2. 12,18-Didecarboxysiroheme <=> Fe-coproporphyrin III (R12001). Catalysed by Fe-coproporphyrin III synthase: ahbC (AOB57_002680).
3. Fe-coproporphyrin III <=> Heme. Fe-coproporphyrin III + 2 S-Adenosyl-L-methionine <=> Heme + 2 CO2 + 2 5'-Deoxyadenosine + 2 L-Methionine (R12002, EC 1.3.98.6). Catalysed by AdoMet-dependent heme synthase: ahbD (AOB57_005520).

Cysteine biosynthesis, serine => cysteine (module M00021, complete in this genome)
1. L-Serine <=> O-Acetyl-L-serine. L-Serine + Acetyl-CoA <=> O-Acetyl-L-serine + CoA (R00586, EC 2.3.1.30). Catalysed by serine O-acetyltransferase: cysE (AOB57_000610), AOB57_006560.
2. O-Acetyl-L-serine + Hydrogen sulfide <=> L-Cysteine. O-Acetyl-L-serine + Hydrogen sulfide <=> L-Cysteine + Acetate (R00897, EC 2.5.1.47). Catalysed by cysteine synthase: cysK (AOB57_000605).

Histidine biosynthesis, PRPP => histidine (module M00026, partly present)
1. 5-Phospho-alpha-D-ribose 1-diphosphate <=> 1-(5-Phospho-D-ribosyl)-ATP. 1-(5-Phospho-D-ribosyl)-ATP + Diphosphate <=> ATP + 5-Phospho-alpha-D-ribose 1-diphosphate (R01071, EC 2.4.2.17). Catalysed by ATP phosphoribosyltransferase: AOB57_009300.
2. 1-(5-Phospho-D-ribosyl)-ATP <=> Phosphoribosyl-AMP. 1-(5-Phospho-D-ribosyl)-ATP + H2O <=> Phosphoribosyl-AMP + Diphosphate (R04035, EC 3.6.1.31). Catalysed by phosphoribosyl-ATP pyrophosphohydrolase: hisE (AOB57_012335).
3. Phosphoribosyl-AMP <=> 5-(5-Phospho-D-ribosylaminoformimino)-1-(5-phosphoribosyl)-imidazole-4-carboxamide. Phosphoribosyl-AMP + H2O <=> 5-(5-Phospho-D-ribosylaminoformimino)-1-(5-phosphoribosyl)-imidazole-4-carboxamide (R04037, EC 3.5.4.19). Catalysed by phosphoribosyl-AMP cyclohydrolase: hisI (AOB57_010115).
4. 5-(5-Phospho-D-ribosylaminoformimino)-1-(5-phosphoribosyl)-imidazole-4-carboxamide <=> N-(5'-Phospho-D-1'-ribulosylformimino)-5-amino-1-(5''-phospho-D-ribosyl)-4-imidazolecarboxamide (R04640, EC 5.3.1.16). Catalysed by phosphoribosylformimino-5-aminoimidazole carboxamide ribotide isomerase: AOB57_007770, AOB57_009305.
5. N-(5'-Phospho-D-1'-ribulosylformimino)-5-amino-1-(5''-phospho-D-ribosyl)-4-imidazolecarboxamide <=> D-erythro-1-(Imidazol-4-yl)glycerol 3-phosphate. N-(5'-Phospho-D-1'-ribulosylformimino)-5-amino-1-(5''-phospho-D-ribosyl)-4-imidazolecarboxamide + L-Glutamine <=> D-erythro-1-(Imidazol-4-yl)glycerol 3-phosphate + 1-(5'-Phosphoribosyl)-5-amino-4-imidazolecarboxamide + L-Glutamate (R04558, EC 4.3.2.10). Catalysed by imidazole glycerol-phosphate synthase subunit HisF: hisF (AOB57_005580); imidazole glycerol-phosphate synthase subunit HisH: hisH (AOB57_010175).
6. D-erythro-1-(Imidazol-4-yl)glycerol 3-phosphate <=> 3-(Imidazol-4-yl)-2-oxopropyl phosphate. D-erythro-1-(Imidazol-4-yl)glycerol 3-phosphate <=> 3-(Imidazol-4-yl)-2-oxopropyl phosphate + H2O (R03457, EC 4.2.1.19). Catalysed by imidazoleglycerol-phosphate dehydratase: hisB (AOB57_009310).
7. 3-(Imidazol-4-yl)-2-oxopropyl phosphate <=> L-Histidinol phosphate. L-Histidinol phosphate + 2-Oxoglutarate <=> 3-(Imidazol-4-yl)-2-oxopropyl phosphate + L-Glutamate (R03243, EC 2.6.1.9). Catalysed by histidinol-phosphate aminotransferase: AOB57_008815.
8. L-Histidinol phosphate <=> L-Histidinol. Reaction R03013. No gene is listed for this step.
9. L-Histidinol <=> L-Histidinal. L-Histidinol + NAD+ <=> L-Histidinal + NADH + H+ (R03012, EC 1.1.1.23). Catalysed by histidinol dehydrogenase: hisD (AOB57_010955).
10. L-Histidinal <=> L-Histidine. L-Histidinal + H2O + NAD+ <=> L-Histidine + NADH + H+ (R01163, EC 1.1.1.23). Catalysed by histidinol dehydrogenase: hisD.

Lysine biosynthesis, DAP aminotransferase pathway, aspartate => lysine (module M00527, partly present)
1. L-Aspartate <=> 4-Phospho-L-aspartate. ATP + L-Aspartate <=> ADP + 4-Phospho-L-aspartate (R00480, EC 2.7.2.4). Catalysed by aspartate kinase: AOB57_008865.
2. 4-Phospho-L-aspartate <=> L-Aspartate 4-semialdehyde. L-Aspartate 4-semialdehyde + Orthophosphate + NADP+ <=> 4-Phospho-L-aspartate + NADPH + H+ (R02291, EC 1.2.1.11). Catalysed by aspartate-semialdehyde dehydrogenase: asd (AOB57_005145).
3. L-Aspartate 4-semialdehyde <=> (2S,4S)-4-Hydroxy-2,3,4,5-tetrahydrodipicolinate. L-Aspartate 4-semialdehyde + Pyruvate <=> (2S,4S)-4-Hydroxy-2,3,4,5-tetrahydrodipicolinate + H2O (R10147, EC 4.3.3.7). Catalysed by 4-hydroxy-tetrahydrodipicolinate synthase: AOB57_007505.
4. (2S,4S)-4-Hydroxy-2,3,4,5-tetrahydrodipicolinate <=> 2,3,4,5-Tetrahydrodipicolinate. 2,3,4,5-Tetrahydrodipicolinate + NAD+ + H2O <=> (2S,4S)-4-Hydroxy-2,3,4,5-tetrahydrodipicolinate + NADH + H+ (R04198, EC 1.17.1.8). Catalysed by 4-hydroxy-tetrahydrodipicolinate reductase: AOB57_007500. Alternatively: 2,3,4,5-Tetrahydrodipicolinate + NADP+ + H2O <=> (2S,4S)-4-Hydroxy-2,3,4,5-tetrahydrodipicolinate + NADPH + H+ (R04199, EC 1.17.1.8). Catalysed by 4-hydroxy-tetrahydrodipicolinate reductase: AOB57_007500.
5. 2,3,4,5-Tetrahydrodipicolinate <=> LL-2,6-Diaminoheptanedioate. LL-2,6-Diaminoheptanedioate + 2-Oxoglutarate <=> 2,3,4,5-Tetrahydrodipicolinate + L-Glutamate + H2O (R07613, EC 2.6.1.83). Catalysed by LL-diaminopimelate aminotransferase: AOB57_013555.
6. LL-2,6-Diaminoheptanedioate <=> meso-2,6-Diaminoheptanedioate. Reaction R02735. No gene is listed for this step.
7. meso-2,6-Diaminoheptanedioate <=> L-Lysine. meso-2,6-Diaminoheptanedioate <=> L-Lysine + CO2 (R00451, EC 4.1.1.20). Catalysed by diaminopimelate decarboxylase: lysA (AOB57_006025).

Heme biosynthesis, plants and bacteria, glutamate => heme (module M00121, partly present)
1. L-Glutamate <=> L-Glutamyl-tRNA(Glu). tRNA(Glu) + L-Glutamate + ATP <=> L-Glutamyl-tRNA(Glu) + Diphosphate + AMP (R05578, EC 6.1.1.17). Catalysed by glutamyl-tRNA synthetase: AOB57_005460.
2. L-Glutamyl-tRNA(Glu) <=> (S)-4-Amino-5-oxopentanoate. L-Glutamyl-tRNA(Glu) + NADPH + H+ <=> (S)-4-Amino-5-oxopentanoate + tRNA(Glu) + NADP+ (R04109, EC 1.2.1.70). Catalysed by glutamyl-tRNA reductase: AOB57_005500.
3. (S)-4-Amino-5-oxopentanoate <=> 5-Aminolevulinate. 5-Aminolevulinate <=> (S)-4-Amino-5-oxopentanoate (R02272, EC 5.4.3.8). Catalysed by glutamate-1-semialdehyde 2,1-aminomutase: hemL (AOB57_005490).
4. 5-Aminolevulinate <=> Porphobilinogen. 2 5-Aminolevulinate <=> Porphobilinogen + 2 H2O (R00036, EC 4.2.1.24). Catalysed by porphobilinogen synthase: hemB (AOB57_005495).
5. Porphobilinogen <=> Hydroxymethylbilane. 4 Porphobilinogen + H2O <=> Hydroxymethylbilane + 4 Ammonia (R00084, EC 2.5.1.61). Catalysed by hydroxymethylbilane synthase: AOB57_005485.
6. Hydroxymethylbilane <=> Uroporphyrinogen III. Hydroxymethylbilane <=> Uroporphyrinogen III + H2O (R03165, EC 4.2.1.75). Catalysed by uroporphyrinogen-III synthase: AOB57_002675.
7. Uroporphyrinogen III <=> Coproporphyrinogen III. Uroporphyrinogen III <=> Coproporphyrinogen III + 4 CO2 (R03197, EC 4.1.1.37). Catalysed by uroporphyrinogen decarboxylase: AOB57_009940.
8. Coproporphyrinogen III <=> Protoporphyrinogen IX. Reaction R03220 or R06895. No gene is listed for this step.
9. Protoporphyrinogen IX => Protoporphyrin. Reaction R03222 or R09489 or R12605. No gene is listed for this step.
10. Protoporphyrin <=> Heme. Reaction R00310. No gene is listed for this step.

Siroheme biosynthesis, glutamyl-tRNA => siroheme (module M00846, partly present)
1. L-Glutamyl-tRNA(Glu) <=> (S)-4-Amino-5-oxopentanoate. Reaction R04109 (AOB57_005500), as in step 2 of module M00121.
2. (S)-4-Amino-5-oxopentanoate <=> 5-Aminolevulinate. Reaction R02272 (hemL), as in step 3 of module M00121.
3. 5-Aminolevulinate <=> Porphobilinogen. Reaction R00036 (hemB), as in step 4 of module M00121.
4. Porphobilinogen <=> Hydroxymethylbilane. Reaction R00084 (AOB57_005485), as in step 5 of module M00121.
5. Hydroxymethylbilane <=> Uroporphyrinogen III. Reaction R03165 (AOB57_002675), as in step 6 of module M00121.
6. Uroporphyrinogen III <=> Precorrin 2. 2 S-Adenosyl-L-methionine + Uroporphyrinogen III <=> 2 S-Adenosyl-L-homocysteine + Precorrin 2 (R03194, EC 2.1.1.107). Catalysed by uroporphyrin-III C-methyltransferase: cobA (AOB57_002670).
7. Precorrin 2 <=> Sirohydrochlorin. Precorrin 2 + NAD+ <=> Sirohydrochlorin + NADH + H+ (R03947, EC 1.3.1.76). Catalysed by precorrin-2 dehydrogenase: AOB57_005505.
8. Sirohydrochlorin <=> Siroheme. Reaction R02864. No gene is listed for this step.

Shikimate pathway, phosphoenolpyruvate + erythrose-4P => chorismate (module M00022, partly present)
1. Phosphoenolpyruvate + D-Erythrose 4-phosphate <=> 2-Dehydro-3-deoxy-D-arabino-heptonate 7-phosphate. Reaction R01826. No gene is listed for this step.
2. 2-Dehydro-3-deoxy-D-arabino-heptonate 7-phosphate <=> 3-Dehydroquinate. Reaction R03083. No gene is listed for this step.
3. 3-Dehydroquinate <=> 3-Dehydroshikimate. 3-Dehydroquinate <=> 3-Dehydroshikimate + H2O (R03084, EC 4.2.1.10). Catalysed by 3-dehydroquinate dehydratase I: aroD (AOB57_008135).
4. 3-Dehydroshikimate <=> Shikimate. Shikimate + NADP+ <=> 3-Dehydroshikimate + NADPH + H+ (R02413, EC 1.1.1.25). Catalysed by shikimate dehydrogenase: AOB57_008140.
5. Shikimate <=> Shikimate 3-phosphate. ATP + Shikimate <=> ADP + Shikimate 3-phosphate (R02412, EC 2.7.1.71). Catalysed by shikimate kinase: AOB57_012290, AOB57_014245.
6. Shikimate 3-phosphate <=> 5-O-(1-Carboxyvinyl)-3-phosphoshikimate. Phosphoenolpyruvate + Shikimate 3-phosphate <=> Orthophosphate + 5-O-(1-Carboxyvinyl)-3-phosphoshikimate (R03460, EC 2.5.1.19). Catalysed by 3-phosphoshikimate 1-carboxyvinyltransferase: aroA (AOB57_007345).
7. 5-O-(1-Carboxyvinyl)-3-phosphoshikimate <=> Chorismate. 5-O-(1-Carboxyvinyl)-3-phosphoshikimate <=> Chorismate + Orthophosphate (R01714, EC 4.2.3.5). Catalysed by chorismate synthase: AOB57_005545.

Threonine biosynthesis, aspartate => homoserine => threonine (module M00018, partly present)
1. L-Aspartate <=> 4-Phospho-L-aspartate. Reaction R00480 (AOB57_008865), as in step 1 of module M00527.
2. 4-Phospho-L-aspartate <=> L-Aspartate 4-semialdehyde. Reaction R02291 (asd), as in step 2 of module M00527.
3. L-Aspartate 4-semialdehyde <=> L-Homoserine. L-Homoserine + NAD+ <=> L-Aspartate 4-semialdehyde + NADH + H+ (R01773, EC 1.1.1.3). Catalysed by homoserine dehydrogenase: AOB57_011730. Alternatively: L-Homoserine + NADP+ <=> L-Aspartate 4-semialdehyde + NADPH + H+ (R01775, EC 1.1.1.3). Catalysed by homoserine dehydrogenase: AOB57_011730.
4. L-Homoserine <=> O-Phospho-L-homoserine. Reaction R01771. No gene is listed for this step.
5. O-Phospho-L-homoserine <=> L-Threonine. O-Phospho-L-homoserine + H2O <=> L-Threonine + Orthophosphate (R01466, EC 4.2.3.1). Catalysed by threonine synthase: AOB57_002550.

Ornithine-ammonia cycle (module M00978, partly present)
1. Ammonia <=> L-Glutamine. ATP + L-Glutamate + Ammonia <=> ADP + Orthophosphate + L-Glutamine (R00253, EC 6.3.1.2). Catalysed by glutamine synthetase: glnA (AOB57_006900), AOB57_014265.
2. L-Glutamine <=> Carbamoyl phosphate. 2 ATP + L-Glutamine + HCO3- + H2O <=> 2 ADP + Orthophosphate + L-Glutamate + Carbamoyl phosphate (R00575, EC 6.3.5.5). Catalysed by carbamoyl-phosphate synthase large subunit: AOB57_000290; carbamoyl-phosphate synthase small subunit: AOB57_000295.
3. Carbamoyl phosphate <=> L-Citrulline. Carbamoyl phosphate + L-Ornithine <=> Orthophosphate + L-Citrulline (R01398, EC 2.1.3.3). Catalysed by ornithine carbamoyltransferase: argF (AOB57_001950).
4. L-Citrulline <=> N-(L-Arginino)succinate. ATP + L-Citrulline + L-Aspartate <=> AMP + Diphosphate + N-(L-Arginino)succinate (R01954, EC 6.3.4.5). Catalysed by argininosuccinate synthase: AOB57_000285.
5. N-(L-Arginino)succinate <=> L-Arginine. N-(L-Arginino)succinate <=> Fumarate + L-Arginine (R01086, EC 4.3.2.1). Catalysed by argininosuccinate lyase: argH (AOB57_011630).
6. L-Arginine <=> CO2 + Ammonia. Reaction R13308. No gene is listed for this step.

Glyoxylate cycle (module M00012, partly present)
1. Acetyl-CoA + Oxaloacetate <=> Citrate. Citrate + CoA <=> Acetyl-CoA + H2O + Oxaloacetate (R00351, EC 2.3.3.1, 2.3.3.3). Catalysed by citrate synthase: AOB57_009505; citrate (Re)-synthase: AOB57_007030.
2. Citrate <=> cis-Aconitate. Citrate <=> cis-Aconitate + H2O (R01325, EC 4.2.1.3). Catalysed by aconitate hydratase: acnA (AOB57_009500).
3. cis-Aconitate <=> Isocitrate. Isocitrate <=> cis-Aconitate + H2O (R01900, EC 4.2.1.3). Catalysed by aconitate hydratase: acnA.
4. Isocitrate <=> Glyoxylate. Reaction R00479. No gene is listed for this step.
5. Acetyl-CoA + Glyoxylate => (S)-Malate. Reaction R00472 or R00473 then R10612. No gene is listed for this step.
6. (S)-Malate <=> Oxaloacetate. (S)-Malate + NAD+ <=> Oxaloacetate + NADH + H+ (R00342, EC 1.1.1.37). Catalysed by malate dehydrogenase: mdh (AOB57_009800).

Phenylalanine biosynthesis, chorismate => phenylpyruvate => phenylalanine (module M00024, partly present)
1. Chorismate <=> Prephenate (R01715, EC 5.4.99.5). Catalysed by chorismate mutase: AOB57_012285.
2. Prephenate <=> Phenylpyruvate. Prephenate <=> Phenylpyruvate + H2O + CO2 (R01373, EC 4.2.1.51). Catalysed by prephenate dehydratase: pheA (AOB57_002895).
3. Phenylpyruvate <=> L-Phenylalanine. L-Phenylalanine + 2-Oxoglutarate <=> Phenylpyruvate + L-Glutamate (R00694, EC 2.6.1.1, 2.6.1.9). Catalysed by aspartate aminotransferase: AOB57_002400, AOB57_012315; histidinol-phosphate aminotransferase: AOB57_008815.

Further reactions
- 2,3-Dimethyl-5-phytylquinol <=> gamma-Tocopherol (R07502, EC 5.5.1.24). Catalysed by tocopherol cyclase: AOB57_000120.
- 2-Methyl-6-phytylquinol <=> delta-Tocopherol (R07503, EC 5.5.1.24). Catalysed by tocopherol cyclase: AOB57_000120.
- 6-Geranylgeranyl-2,3-dimethylbenzene-1,4-diol <=> gamma-Tocotrienol. gamma-Tocotrienol <=> 6-Geranylgeranyl-2,3-dimethylbenzene-1,4-diol (R10624, EC 5.5.1.24). Catalysed by tocopherol cyclase: AOB57_000120.
- 6-Geranylgeranyl-2-methylbenzene-1,4-diol <=> delta-Tocotrienol. delta-Tocotrienol <=> 6-Geranylgeranyl-2-methylbenzene-1,4-diol (R10623, EC 5.5.1.24). Catalysed by tocopherol cyclase: AOB57_000120.
- D-Ribulose 1,5-bisphosphate <=> 2-Phosphoglycolate + 3-Phospho-D-glycerate. D-Ribulose 1,5-bisphosphate + Oxygen <=> 3-Phospho-D-glycerate + 2-Phosphoglycolate (R03140, EC 4.1.1.39). Catalysed by ribulose-bisphosphate carboxylase large chain: rbcL (AOB57_007290).
- 2-Phosphoglycolate <=> Glycolate. 2-Phosphoglycolate + H2O <=> Glycolate + Orthophosphate (R01334, EC 3.1.3.18). Catalysed by phosphoglycolate phosphatase: AOB57_011075.
- Glycolate + Oxygen <=> Glyoxylate + Hydrogen peroxide (R00475, EC 1.1.3.15). Catalysed by glycolate dehydrogenase FAD-linked subunit: AOB57_008260.
- Hydrogen peroxide <=> Oxygen. 2 Hydrogen peroxide <=> Oxygen + 2 H2O (R00009, EC 1.11.1.6). Catalysed by catalase: AOB57_000935, AOB57_009725, AOB57_012460.
- Glycine <=> L-Serine. 5,10-Methylenetetrahydrofolate + Glycine + H2O <=> Tetrahydrofolate + L-Serine (R00945, EC 2.1.2.1). Catalysed by glycine hydroxymethyltransferase: AOB57_011015.
- D-Ribulose 5-phosphate <=> L-3,4-Dihydroxybutan-2-one 4-phosphate. D-Ribulose 5-phosphate <=> L-3,4-Dihydroxybutan-2-one 4-phosphate + Formate (R07281, EC 4.1.99.12). Catalysed by 3,4-dihydroxy 2-butanone 4-phosphate synthase: ribB (AOB57_005555).
- 5-Amino-6-(1-D-ribitylamino)uracil + L-3,4-Dihydroxybutan-2-one 4-phosphate <=> 6,7-Dimethyl-8-(D-ribityl)lumazine. 5-Amino-6-(1-D-ribitylamino)uracil + L-3,4-Dihydroxybutan-2-one 4-phosphate <=> 6,7-Dimethyl-8-(D-ribityl)lumazine + 2 H2O + Orthophosphate (R04457, EC 2.5.1.78). Catalysed by 6,7-dimethyl-8-ribityllumazine synthase: AOB57_002405.
- 6,7-Dimethyl-8-(D-ribityl)lumazine <=> Riboflavin. 2 6,7-Dimethyl-8-(D-ribityl)lumazine <=> Riboflavin + 5-Amino-6-(1-D-ribitylamino)uracil (R00066, EC 2.5.1.9). Catalysed by riboflavin synthase: AOB57_002410.
- FMN <=> FAD. ATP + FMN <=> Diphosphate + FAD (R00161, EC 2.7.7.2). Catalysed by FAD synthetase: AOB57_002395.
- 4-Hydroxy-3-polyprenylbenzoate <=> 2-Polyprenylphenol. 2-Polyprenylphenol + CO2 <=> 4-Hydroxy-3-polyprenylbenzoate (R04985, EC 4.1.1.98). Catalysed by flavin prenyltransferase: AOB57_005960.
- D-Fructose 6-phosphate <=> D-Mannose 6-phosphate. D-Mannose 6-phosphate <=> D-Fructose 6-phosphate (R00772, EC 5.3.1.8). Catalysed by mannose-1-phosphate guanylyltransferase / mannose-6-phosphate isomerase: AOB57_003610.
- D-Mannose 6-phosphate <=> D-Mannose 1-phosphate (R01818, EC 5.4.2.8). Catalysed by phosphomannomutase / phosphoglucomutase: glmM (AOB57_009535).
- D-Mannose 1-phosphate <=> GDP-mannose. GTP + D-Mannose 1-phosphate <=> Diphosphate + GDP-mannose (R00885, EC 2.7.7.13). Catalysed by mannose-1-phosphate guanylyltransferase: AOB57_002860; mannose-1-phosphate guanylyltransferase / mannose-6-phosphate isomerase: AOB57_003610.
- Indoleglycerol phosphate <=> Indole. Indoleglycerol phosphate <=> Indole + D-Glyceraldehyde 3-phosphate (R02340, EC 4.2.1.20). Catalysed by tryptophan synthase alpha chain: AOB57_013260; tryptophan synthase beta chain: trpB; tryptophan synthase beta chain: AOB57_010940.
- L-Methionine <=> S-Adenosyl-L-methionine. Orthophosphate + Diphosphate + S-Adenosyl-L-methionine <=> ATP + L-Methionine + H2O (R00177, EC 2.5.1.6). Catalysed by S-adenosylmethionine synthetase: AOB57_005815, AOB57_009295.
- L-Aspartate <=> beta-Alanine. L-Aspartate <=> beta-Alanine + CO2 (R00489, EC 4.1.1.11). Catalysed by tyrosine decarboxylase / aspartate 1-decarboxylase: mfnA (AOB57_008380).
- L-Arogenate <=> L-Phenylalanine. L-Arogenate <=> L-Phenylalanine + H2O + CO2 (R00691, EC 4.2.1.51). Catalysed by prephenate dehydratase: pheA.
- trans,trans-Farnesyl diphosphate <=> di-trans,poly-cis-Undecaprenyl diphosphate. trans,trans-Farnesyl diphosphate + 8 Isopentenyl diphosphate <=> di-trans,poly-cis-Undecaprenyl diphosphate + 8 Diphosphate (R06447, EC 2.5.1.31). Catalysed by undecaprenyl diphosphate synthase: AOB57_007890.
